GCA_029023785.1 (dienerlab/2026_strain_course): sucrose degradation III (sucrose invertase)
Organism: an organism or community that the file does not name
47 reactions and 8 genes.

reaction | equation | compartment | EC | gene rule | PMID
sucrose glucohydrolase | H2O + Sucrose -> D-Glucose + D-Fructose | cytosol | 3.2.1.26, 3.2.1.48 | CP118955_1_1223 or CP118955_1_1252 or CP118955_1_313 or CP118955_1_391 or CP118955_1_850 | -
ATP:D-glucose 6-phosphotransferase | D-Glucose + ATP -> H+ + ADP + D-glucose-6-phosphate | cytosol | 2.7.1.1, 2.7.1.2 | CP118955_1_915 | -
D-glucose-6-phosphate aldose-ketose-isomerase | D-glucose-6-phosphate <-> D-fructose-6-phosphate | cytosol | 5.3.1.9 | CP118955_1_217 or CP118955_1_891 | -
beta-D-Glucose 6-phosphate ketol-isomerase | beta-D-Glucose 6-phosphate <-> D-fructose-6-phosphate | cytosol | 5.3.1.9 | CP118955_1_217 or CP118955_1_891 | -
alpha-D-Glucose 6-phosphate ketol-isomerase | D-glucose-6-phosphate <-> beta-D-Glucose 6-phosphate | cytosol | 5.3.1.9 | CP118955_1_217 or CP118955_1_891 | -
ITP:D-glucose 6-phosphotransferase | D-Glucose + ITP -> H+ + D-glucose-6-phosphate + IDP | cytosol | 2.7.1.1, 2.7.1.2 | CP118955_1_915 | -
dATP:D-glucose 6-phosphotransferase | D-Glucose + dATP -> H+ + D-glucose-6-phosphate + dADP | cytosol | 2.7.1.1, 2.7.1.2 | CP118955_1_915 | -
ATP:D-fructose 6-phosphotransferase | ATP + D-Fructose -> H+ + ADP + D-fructose-6-phosphate | cytosol | 2.7.1.1, 2.7.1.2 | CP118955_1_915 | -
ITP:D-fructose 6-phosphotransferase | ITP + D-Fructose -> H+ + IDP + D-fructose-6-phosphate | cytosol | 2.7.1.1, 2.7.1.2 | CP118955_1_915 | -
dATP:D-fructose 6-phosphotransferase | D-Fructose + dATP -> H+ + D-fructose-6-phosphate + dADP | cytosol | 2.7.1.1, 2.7.1.2 | CP118955_1_915 | -
ATP:D-fructose 6-phosphotransferase | ATP + D-Fructose -> H+ + ADP + 6-O-phosphonato-beta-D-fructofuranose | cytosol | 2.7.1.1, 2.7.1.2 | CP118955_1_915 | -
alpha-D-Glucose 6-phosphate ketol-isomerase | 6-O-phosphonato-alpha-D-glucopyranose <-> 6-O-phosphonato-beta-D-fructofuranose | cytosol | 5.3.1.9 | CP118955_1_217 or CP118955_1_891 | -
ITP:D-fructose 6-phosphotransferase | ITP + D-Fructose -> H+ + IDP + 6-O-phosphonato-beta-D-fructofuranose | cytosol | 2.7.1.1, 2.7.1.2 | CP118955_1_915 | -
dATP:D-fructose 6-phosphotransferase | D-Fructose + dATP -> H+ + dADP + 6-O-phosphonato-beta-D-fructofuranose | cytosol | 2.7.1.1, 2.7.1.2 | CP118955_1_915 | -
ATP:D-mannose 6-phosphotransferase | ATP + D-Mannose -> H+ + ADP + D-mannose-6-phosphate | cytosol | 2.7.1.1, 2.7.1.2 | CP118955_1_915 | -
ITP:D-mannose 6-phosphotransferase | ITP + D-Mannose -> H+ + IDP + D-mannose-6-phosphate | cytosol | 2.7.1.1, 2.7.1.2 | CP118955_1_915 | -
dATP:D-mannose 6-phosphotransferase | dATP + D-Mannose -> H+ + D-mannose-6-phosphate + dADP | cytosol | 2.7.1.1, 2.7.1.2 | CP118955_1_915 | -
ATP:beta-D-glucose 6-phosphotransferase | beta-D-Glucose + ATP -> H+ + ADP + beta-D-Glucose 6-phosphate | cytosol | 2.7.1.1, 2.7.1.2 | CP118955_1_915 | -
ATP:D-glucosamine 6-phosphotransferase | ATP + GLUM -> H+ + ADP + D-Glucosamine phosphate | cytosol | 2.7.1.1, 2.7.1.2 | CP118955_1_915 | -
ITP:D-glucosamine 6-phosphotransferase | ITP + GLUM -> H+ + IDP + D-Glucosamine phosphate | cytosol | 2.7.1.1, 2.7.1.2 | CP118955_1_915 | -
dATP:D-glucosamine 6-phosphotransferase | dATP + GLUM -> H+ + D-Glucosamine phosphate + dADP | cytosol | 2.7.1.1, 2.7.1.2 | CP118955_1_915 | -
Raffinose fructohydrolase | H2O + Melitose -> D-Fructose + Melibiose | cytosol | 3.2.1.26, 3.2.1.48 | CP118955_1_850 | -
ATP:D-hexose 6-phosphotransferase | ATP + D-Hexose -> ADP + D-Hexose 6-phosphate | cytosol | 2.7.1.1, 2.7.1.2 | CP118955_1_915 | -
ITP:D-hexose 6-phosphotransferase | ITP + D-Hexose -> IDP + D-Hexose 6-phosphate | cytosol | 2.7.1.1, 2.7.1.2 | CP118955_1_915 | -
dATP:D-hexose 6-phosphotransferase | dATP + D-Hexose -> dADP + D-Hexose 6-phosphate | cytosol | 2.7.1.1, 2.7.1.2 | CP118955_1_915 | -
ATP:D-hexose 6-phosphotransferase | ATP + Sorbitol -> H+ + ADP + Sorbitol 6-phosphate | cytosol | 2.7.1.1, 2.7.1.2 | CP118955_1_915 | -
ITP:D-hexose 6-phosphotransferase | ITP + Sorbitol -> H+ + IDP + Sorbitol 6-phosphate | cytosol | 2.7.1.1, 2.7.1.2 | CP118955_1_915 | -
dATP:D-hexose 6-phosphotransferase | dATP + Sorbitol -> H+ + dADP + Sorbitol 6-phosphate | cytosol | 2.7.1.1, 2.7.1.2 | CP118955_1_915 | -
Stachyose fructohydrolase | H2O + Stachyose -> D-Fructose + Manninotriose | cytosol | 3.2.1.26, 3.2.1.48 | CP118955_1_850 | -
Sucrose 6-phosphate fructohydrolase | H2O + 6-Phosphosucrose -> D-glucose-6-phosphate + D-Fructose | cytosol | 3.2.1.26, 3.2.1.48 | CP118955_1_850 | -
ITP:D-glucose 6-phosphotransferase | beta-D-Glucose + ITP -> H+ + IDP + beta-D-Glucose 6-phosphate | cytosol | 2.7.1.1, 2.7.1.2 | CP118955_1_915 | -
sucrose alpha-glucohydrolase | H2O + Sucrose -> ALPHA-D-GLUCOSE + FRUCTOSE | cytosol | 3.2.1.26, 3.2.1.48 | CP118955_1_850 | -
ITP:D-glucose 6-phosphotransferase | ITP + ALPHA-D-GLUCOSE -> H+ + IDP + 6-O-phosphonato-alpha-D-glucopyranose | cytosol | 2.7.1.1, 2.7.1.2 | CP118955_1_915 | -
dATP:D-glucose 6-phosphotransferase | dATP + ALPHA-D-GLUCOSE -> H+ + dADP + 6-O-phosphonato-alpha-D-glucopyranose | cytosol | 2.7.1.1, 2.7.1.2 | CP118955_1_915 | -
ATP:alpha-D-glucose 6-phosphotransferase | ATP + ALPHA-D-GLUCOSE -> H+ + ADP + 6-O-phosphonato-alpha-D-glucopyranose | cytosol | 2.7.1.1, 2.7.1.2 | CP118955_1_915 | -
ATP:D-fructose 6-phosphotransferase | ATP + FRUCTOSE -> H+ + ADP + 6-O-phosphonato-beta-D-fructofuranose | cytosol | 2.7.1.1, 2.7.1.2 | CP118955_1_915 | -
dATP:D-glucose 6-phosphotransferase | beta-D-Glucose + dATP -> H+ + dADP + beta-D-Glucose 6-phosphate | cytosol | 2.7.1.1, 2.7.1.2 | CP118955_1_915 | -
ATP:D-mannose 6-phosphotransferase | ATP + ALPHA-D-MANNOSE -> H+ + ADP + D-mannose-6-phosphate | cytosol | 2.7.1.1, 2.7.1.2 | CP118955_1_915 | -
ATP:D-mannose 6-phosphotransferase | ATP + beta-D-Mannose -> H+ + ADP + D-mannose-6-phosphate | cytosol | 2.7.1.1, 2.7.1.2 | CP118955_1_915 | -
ITP:D-mannose 6-phosphotransferase | ITP + ALPHA-D-MANNOSE -> H+ + IDP + D-mannose-6-phosphate | cytosol | 2.7.1.1, 2.7.1.2 | CP118955_1_915 | -
ITP:D-mannose 6-phosphotransferase | ITP + beta-D-Mannose -> H+ + IDP + D-mannose-6-phosphate | cytosol | 2.7.1.1, 2.7.1.2 | CP118955_1_915 | -
dATP:D-mannose 6-phosphotransferase | dATP + ALPHA-D-MANNOSE -> H+ + D-mannose-6-phosphate + dADP | cytosol | 2.7.1.1, 2.7.1.2 | CP118955_1_915 | -
dATP:D-mannose 6-phosphotransferase | dATP + beta-D-Mannose -> H+ + D-mannose-6-phosphate + dADP | cytosol | 2.7.1.1, 2.7.1.2 | CP118955_1_915 | -
ATP:D-glucosamine 6-phosphotransferase | ATP + beta-D-Glucosamine -> H+ + ADP + D-Glucosamine phosphate | cytosol | 2.7.1.1, 2.7.1.2 | CP118955_1_915 | -
ITP:D-glucosamine 6-phosphotransferase | ITP + beta-D-Glucosamine -> H+ + IDP + D-Glucosamine phosphate | cytosol | 2.7.1.1, 2.7.1.2 | CP118955_1_915 | -
dATP:D-glucosamine 6-phosphotransferase | dATP + beta-D-Glucosamine -> H+ + D-Glucosamine phosphate + dADP | cytosol | 2.7.1.1, 2.7.1.2 | CP118955_1_915 | -
R06102 | H2O + 6-Phosphosucrose -> 6-O-phosphonato-alpha-D-glucopyranose + FRUCTOSE | cytosol | 3.2.1.26, 3.2.1.48 | CP118955_1_850 | -